Vitamin B6 metabolism in Escherichia coli MS 21-1
Subsystem of Escherichia_15 (cgj-tang/MAMBO_MCMC_run), a genome-scale metabolic model of Escherichia coli MS 21-1. It holds 12 reactions and 13 genes.
The model file names no subsystems; reactions are grouped by the subsystem or pathway that their identifiers have in BiGG, VMH, KEGG or MetaCyc, so a group may be only a fragment of its pathway.

- H2O + NAD + D-Erythrose4-phosphate => NADH + 2 H+ + 4-Phosphoerythronate in the cytosol_0. D-erythrose 4-phosphate:NAD+ oxidoreductase (EC 1.2.1.72), encoded by ((fig|749527.3.peg.3780) or (fig|749527.3.peg.3650)) or (fig|749527.3.peg.951).
- NAD + 4-Phosphoerythronate <=> NADH + H+ + 2-Oxo-3-hydroxy-4-phosphobutanoate in the cytosol_0. 4-phospho-D-erythronate:NAD+ 2-oxidoreductase (EC 1.1.1.290), encoded by fig|749527.3.peg.1661.
- 2-Oxoglutarate + 4-(Phosphonooxy)-threonine <=> L-Glutamate + 2-Oxo-3-hydroxy-4-phosphobutanoate in the cytosol_0. O-Phospho-4-hydroxy-L-threonine:2-oxoglutarate aminotransferase (EC 2.6.1.52), encoded by fig|749527.3.peg.2412.
- NAD + 4-(Phosphonooxy)-threonine <=> NADH + H+ + 2-Amino-3-oxo-4-phosphonooxybutyrate in the cytosol_0. NAD-dependent threonine 4-phosphate dehydrogenase (EC 1.1.1.262), encoded by (fig|749527.3.peg.4052) or (fig|749527.3.peg.4052).
- H+ + 2-Amino-3-oxo-4-phosphonooxybutyrate => CO2 + 3-Amino-2-oxopropyl phosphate in the cytosol_0. rxn05116, encoded by fig|749527.3.peg.4052.
- 1-deoxy-D-xylulose5-phosphate + 3-Amino-2-oxopropyl phosphate => 2 H2O + Phosphate + H+ + Pyridoxine phosphate in the cytosol_0. pyridoxine 5'-phosphate synthase (EC 2.6.99.2), encoded by fig|749527.3.peg.674.
- ATP + Pyridoxol <=> ADP + H+ + Pyridoxine phosphate in the cytosol_0. ATP pyridoxine 5 phosphotransferase (EC 2.7.1.-, 2.7.1.35), encoded by ((fig|749527.3.peg.3577) or (fig|749527.3.peg.4820) or (fig|749527.3.peg.3578)) or (fig|749527.3.peg.3989).
- O2 + Pyridoxine phosphate => Pyridoxal phosphate + H2O2 in the cytosol_0. Pyridoxine 5-phosphate:oxygen oxidoreductase (deaminating) (EC 1.4.3.5), encoded by fig|749527.3.peg.3575.
- ATP + Pyridoxal <=> ADP + Pyridoxal phosphate + H+ in the cytosol_0. ATP:pyridoxal 5'-phosphotransferase (EC 2.7.1.35), encoded by ((fig|749527.3.peg.3577) or (fig|749527.3.peg.4820) or (fig|749527.3.peg.3578)) or (fig|749527.3.peg.3989).
- H2O + 4-(Phosphonooxy)-threonine => Phosphate + 4-Hydroxy-L-threonine in the cytosol_0. O-Phospho-4-hydroxy-L-threonine phospho-lyase (adding water) (EC 4.2.3.1), encoded by fig|749527.3.peg.3990.
- ATP + PM <=> ADP + H+ + Pyridoxamine phosphate in the cytosol_0. ATP:pyridoxal 5'-phosphotransferase (EC 2.7.1.35), encoded by ((fig|749527.3.peg.3577) or (fig|749527.3.peg.3578) or (fig|749527.3.peg.4820)) or (fig|749527.3.peg.3989).
- H2O + O2 + Pyridoxamine phosphate => NH3 + Pyridoxal phosphate + H2O2 in the cytosol_0. Pyridoxamine-5'-phosphate:oxygen oxidoreductase (deaminating) (EC 1.4.3.5), encoded by fig|749527.3.peg.3575.

Genes: fig|749527.3.peg.674, fig|749527.3.peg.3780, fig|749527.3.peg.3650, fig|749527.3.peg.951, fig|749527.3.peg.3575, fig|749527.3.peg.4052, fig|749527.3.peg.1661, fig|749527.3.peg.3577, fig|749527.3.peg.4820, fig|749527.3.peg.3578, fig|749527.3.peg.3989, fig|749527.3.peg.3990, fig|749527.3.peg.2412